796 (emmaatlls/git_repository_emma): Cofactor and Prosthetic Group Biosynthesis
Organism: an organism or community that the file does not name
122 reactions and 109 genes.
The model file names no subsystems; reactions are grouped by the subsystem or pathway that their identifiers have in BiGG, VMH, KEGG or MetaCyc, so a group may be only a fragment of its pathway.

1. Acyl-carrier protein synthase (ACPS1), EC 2.7.8.7
   Apoprotein + CoA -> Acyl carrier protein + Adenosine 3',5'-bisphosphate  (cytosol)
   Genes: CPMLCC_01091 or CPMLCC_01584
   MetaNetX MNXR95403

2. 4-amino-4-deoxychorismate synthase (ADCS), EC 2.6.1.85
   Chorismate + L-Glutamine -> 4-amino-4-deoxychorismate + L-Glutamate  (cytosol)
   Genes: CPMLCC_01306 or (CPMLCC_01306 and CPMLCC_04503)
   Rhea 11672, 11673; KEGG R01716; MetaNetX MNXR95440

3. 4-aminobenzoate synthase (ADCL), EC 4.1.3.38
   4-amino-4-deoxychorismate -> 4-Aminobenzoate + H+ + Pyruvate  (cytosol)
   Genes: CPMLCC_04504
   Rhea 16201, 16202; KEGG R05553; MetaNetX MNXR95436

4. Dihydropteroate synthase (DHPS2), EC 2.5.1.15
   4-Aminobenzoate + 6-hydroxymethyl-dihydropterin pyrophosphate -> Dihydropteroate + Diphosphate  (cytosol)
   Genes: CPMLCC_02666
   Rhea 19949, 19950; KEGG R03067; MetaNetX MNXR140085

5. Dihydrofolate synthase (DHFS), EC 6.3.2.12, 6.3.2.17
   ATP + Dihydropteroate + L-Glutamate -> ADP + 7,8-Dihydrofolate + H+ + Phosphate  (cytosol)
   Genes: CPMLCC_03699
   Rhea 23584, 23585; KEGG R02237; MetaNetX MNXR140043

6. Dihydrofolate reductase (DHFR), EC 1.5.1.3
   7,8-Dihydrofolate + H+ + NADPH <-> NADP+ + 5,6,7,8-Tetrahydrofolate  (cytosol)
   Genes: CPMLCC_00201 or CPMLCC_04668
   Rhea 15009, 15010; KEGG R00939; MetaNetX MNXR97401

7. 1-deoxy-D-xylulose 5-phosphate synthase (DXPS), EC 2.2.1.7
   Glyceraldehyde 3-phosphate + H+ + Pyruvate -> CO2 + 1-deoxy-D-xylulose 5-phosphate  (cytosol)
   Genes: CPMLCC_00280
   Rhea 12605, 12606; KEGG R05636; MetaNetX MNXR97831

8. 1-deoxy-D-xylulose reductoisomerase (DXPRIi), EC 1.1.1.267
   1-deoxy-D-xylulose 5-phosphate + H+ + NADPH -> 2-C-methyl-D-erythritol 4-phosphate + NADP+  (cytosol)
   Genes: CPMLCC_01327
   Rhea 13717, 13718; KEGG R05688; MetaNetX MNXR97830

9. 2-C-methyl-D-erythritol 4-phosphate cytidylyltransferase (MEPCT), EC 2.7.7.60
   2-C-methyl-D-erythritol 4-phosphate + CTP + H+ -> 4-(cytidine 5'-diphospho)-2-C-methyl-D-erythritol + Diphosphate  (cytosol)
   Rhea 13429, 13430; KEGG R05633; MetaNetX MNXR96807

10. 4-(cytidine 5'-diphospho)-2-C-methyl-D-erythritol kinase (CDPMEK), EC 2.7.1.148
   4-(cytidine 5'-diphospho)-2-C-methyl-D-erythritol + ATP -> 2-phospho-4-(cytidine 5'-diphospho)-2-C-methyl-D-erythritol + ADP + H+  (cytosol)
   Genes: CPMLCC_00676
   Rhea 18437, 18438; KEGG R05634; MetaNetX MNXR96558

11. 2-C-methyl-D-erythritol 2,4-cyclodiphosphate synthase (MECDPS), EC 4.6.1.12
   2-phospho-4-(cytidine 5'-diphospho)-2-C-methyl-D-erythritol -> 2-C-methyl-D-erythritol 2,4-cyclodiphosphate + CMP  (cytosol)
   Genes: CPMLCC_01227
   Rhea 23864, 23865; KEGG R05637; MetaNetX MNXR101424

12. 2C-methyl-D-erythritol 2,4 cyclodiphosphate dehydratase (MECDPDH2)
   2-C-methyl-D-erythritol 2,4-cyclodiphosphate + NADH -> 1-hydroxy-2-methyl-2-(E)-butenyl 4-diphosphate + H2O + NAD+  (cytosol)
   Genes: CPMLCC_02457
   MetaNetX MNXR101448

13. 1-hydroxy-2-methyl-2-(E)-butenyl 4-diphosphate reductase (dmpp) (DMPPS), EC 1.17.1.2
   1-hydroxy-2-methyl-2-(E)-butenyl 4-diphosphate + H+ + NADH -> Dimethylallyl diphosphate + H2O + NAD+  (cytosol)
   Genes: CPMLCC_03638 or CPMLCC_03914
   MetaNetX MNXR97524

14. Dimethylallyltranstransferase (DMATT), EC 2.5.1.1
   Dimethylallyl diphosphate + Isopentenyl diphosphate -> Geranyl diphosphate + Diphosphate  (cytosol)
   Genes: CPMLCC_00214 or CPMLCC_00279
   Rhea 22408, 22409; KEGG R01658; MetaNetX MNXR97512

15. Geranyltranstransferase (GRTT), EC 2.5.1.10
   Geranyl diphosphate + Isopentenyl diphosphate -> Farnesyl diphosphate + Diphosphate  (cytosol)
   Genes: CPMLCC_00214 or CPMLCC_00279
   Rhea 19361, 19362; KEGG R02003; MetaNetX MNXR99634

16. Heme O synthase (HEMEOS), EC 2.5.1.-
   Farnesyl diphosphate + H2O + Protoheme -> Heme O C49H56FeN4O5 + Diphosphate  (cytosol)
   Genes: CPMLCC_03869
   Rhea 28070, 28071; KEGG R07411; MetaNetX MNXR100596

17. Octaprenyl pyrophosphate synthase (OCTDPS), EC 2.5.1.90
   Farnesyl diphosphate + 5 Isopentenyl diphosphate -> All-trans-Octaprenyl diphosphate + 5 Diphosphate  (cytosol)
   Genes: CPMLCC_00214
   Rhea 27798, 27799; KEGG R09248; MetaNetX MNXR102153

18. Hydroxybenzoate octaprenyltransferase (HBZOPT), EC 2.5.1.39
   4-Hydroxybenzoate + All-trans-Octaprenyl diphosphate -> 3-Octaprenyl-4-hydroxybenzoate + Diphosphate  (cytosol)
   Rhea 27782, 27783; KEGG R05615; MetaNetX MNXR100566

19. Octaprenyl-hydroxybenzoate decarboxylase (OPHBDC), EC 4.1.1.98
   3-Octaprenyl-4-hydroxybenzoate + H+ -> 2-Octaprenylphenol + CO2  (cytosol)
   Genes: CPMLCC_02743 or CPMLCC_03047 or (CPMLCC_02743 and CPMLCC_03047)
   Rhea 27778, 27779; KEGG R04986; MetaNetX MNXR102201

20. 2-Octaprenylphenol hydroxylase (OPHHX)
   2-Octaprenylphenol + 0.5 O2 -> 2-Octaprenyl-6-hydroxyphenol  (cytosol)
   Genes: CPMLCC_03443
   MetaNetX MNXR102203

21. 1-hydroxy-2-methyl-2-(E)-butenyl 4-diphosphate reductase (ipdp) (IPDPS), EC 1.17.1.2
   1-hydroxy-2-methyl-2-(E)-butenyl 4-diphosphate + H+ + NADH -> H2O + Isopentenyl diphosphate + NAD+  (cytosol)
   Genes: CPMLCC_03638 or CPMLCC_03914
   MetaNetX MNXR100874

22. Pyridoxine 5'-phosphate synthase (PDX5PS)
   1-deoxy-D-xylulose 5-phosphate + NAD+ + O-Phospho-4-hydroxy-L-threonine -> CO2 + 2 H2O + H+ + NADH + Pyridoxine 5'-phosphate + Phosphate  (cytosol)
   Genes: CPMLCC_00907 or CPMLCC_01585 or (CPMLCC_00907 and CPMLCC_01585)
   MetaNetX MNXR102439

23. Pyridoxine 5'-phosphate oxidase (PDX5POi), EC 1.4.3.5
   O2 + Pyridoxine 5'-phosphate -> Hydrogen peroxide + Pyridoxal 5'-phosphate  (cytosol)
   Genes: CPMLCC_02397
   Rhea 15149, 15150; KEGG R00278; MetaNetX MNXR102438

24. D-alanine transaminase (ALATA_D2)
   D-Alanine + Pyridoxal 5'-phosphate -> Pyridoxamine 5'-phosphate + Pyruvate  (cytosol)
   Genes: CPMLCC_00699
   Rhea 28562, 28563; KEGG R01147; MetaNetX MNXR95697

25. Pyridoxamine 5'-phosphate oxidase (PYAM5PO), EC 1.4.3.5
   H2O + O2 + Pyridoxamine 5'-phosphate -> Hydrogen peroxide + Ammonium + Pyridoxal 5'-phosphate  (cytosol)
   Genes: CPMLCC_02397
   Rhea 15817, 15818; KEGG R00277; MetaNetX MNXR103355

26. Alanine transaminase (ALATA_L2)
   L-Alanine + Pyridoxal 5'-phosphate -> Pyridoxamine 5'-phosphate + Pyruvate  (cytosol)
   Genes: CPMLCC_00699
   Rhea 30023, 30024; MetaNetX MNXR95699

27. Pyridoxal 5-phosphate phosphatase (PYDXPP), EC 3.1.3.74
   H2O + Pyridoxal 5'-phosphate -> Phosphate + Pyridoxal  (cytosol)
   Genes: CPMLCC_04219
   Rhea 20533, 20534; KEGG R00173; MetaNetX MNXR103368

28. Pyridoxal kinase (PYDXK), EC 2.7.1.35
   ATP + Pyridoxal -> ADP + H+ + Pyridoxal 5'-phosphate  (cytosol)
   Genes: CPMLCC_03796
   Rhea 10224, 10225; KEGG R00174; MetaNetX MNXR103361

29. Pyridoxal 5-phosphate synthase (PYDXS), EC 4.3.3.6
   Glyceraldehyde 3-phosphate + L-Glutamine + D-Ribulose 5-phosphate <-> L-Glutamate + 3 H2O + H+ + Phosphate + Pyridoxal 5'-phosphate  (cytosol)
   KEGG R07456; MetaNetX MNXR103369

30. Gamma-glutamylcysteine synthetase (GLUCYS), EC 6.3.2.2
   ATP + L-Cysteine + L-Glutamate -> ADP + Gamma-L-Glutamyl-L-cysteine + H+ + Phosphate  (cytosol)
   Genes: CPMLCC_03857
   Rhea 13285, 13286; KEGG R00894; MetaNetX MNXR100074

31. Glutathione synthetase (GTHS), EC 6.3.2.3
   ATP + Gamma-L-Glutamyl-L-cysteine + Glycine -> ADP + Reduced glutathione + H+ + Phosphate  (cytosol)
   Genes: CPMLCC_03275
   Rhea 13557, 13558; KEGG R00497; MetaNetX MNXR100450

32. Formaldehyde glutathione ligase (spontaneous) (FALGTHLs), EC 4.4.1.22
   Formaldehyde + Reduced glutathione <-> Hydroxymethylglutathione  (cytosol)
   Genes: none (spontaneous)
   Rhea 22488, 22489; KEGG R06982; MetaNetX MNXR99239

33. Formaldehyde dehydrogenase (FALDH2), EC 1.1.1.284
   Hydroxymethylglutathione + NAD+ <-> S-Formylglutathione + H+ + NADH  (cytosol)
   Genes: CPMLCC_04848
   Rhea 19985, 19986; KEGG R06983; MetaNetX MNXR99237

34. S-Formylglutathione hydralase (SFGTHi), EC 3.1.2.12
   S-Formylglutathione + H2O -> Formate + Reduced glutathione + H+  (cytosol)
   Genes: CPMLCC_04850
   Rhea 14961, 14962; KEGG R00527; MetaNetX MNXR104357

35. Glutathione oxidoreductase (GTHOr), EC 1.8.1.7
   Oxidized glutathione + H+ + NADPH <-> 2 Reduced glutathione + NADP+  (cytosol)
   Genes: CPMLCC_02040 or (CPMLCC_00903 and CPMLCC_01494)
   Rhea 11740, 11741; KEGG R00115; MetaNetX MNXR100098

36. Glutamyl-tRNA synthetase (GLUTRS), EC 6.1.1.17, 6.1.1.24
   ATP + L-Glutamate + TRNA (Glu) -> AMP + L-Glutamyl-tRNA(Glu) + Diphosphate  (cytosol)
   Genes: CPMLCC_01314 or CPMLCC_01910
   KEGG R05578; MetaNetX MNXR100295

37. Glutamyl-tRNA reductase (GLUTRR), EC 1.2.1.70
   L-Glutamyl-tRNA(Glu) + H+ + NADPH -> L-Glutamate 1-semialdehyde + NADP+ + TRNA (Glu)  (cytosol)
   KEGG R04109; MetaNetX MNXR100294

38. Glutamate-1-semialdehyde aminotransferase (G1SAT), EC 5.4.3.8
   L-Glutamate 1-semialdehyde <-> 5-Amino-4-oxopentanoate  (cytosol)
   Genes: CPMLCC_00616 or CPMLCC_02549
   Rhea 14265, 14266; KEGG R02272; MetaNetX MNXR99850

39. Porphobilinogen synthase (PPBNGS), EC 4.2.1.24
   2 5-Amino-4-oxopentanoate -> 2 H2O + H+ + Porphobilinogen  (cytosol)
   Genes: CPMLCC_00689
   Rhea 24064, 24065; KEGG R00036; MetaNetX MNXR103095

40. Hydroxymethylbilane synthase (HMBS), EC 2.5.1.61, 4.3.1.8
   H2O + 4 Porphobilinogen -> Hydroxymethylbilane + 4 Ammonium  (cytosol)
   Genes: CPMLCC_03361
   Rhea 13185, 13186; KEGG R00084; MetaNetX MNXR100658

41. Uroporphyrinogen-III synthase (UPP3S), EC 4.2.1.75
   Hydroxymethylbilane -> H2O + Uroporphyrinogen III  (cytosol)
   Rhea 18965, 18966; KEGG R03165; MetaNetX MNXR105139

42. Uroporphyrinogen methyltransferase (UPP3MT), EC 2.1.1.107
   2 S-Adenosyl-L-methionine + Uroporphyrinogen III -> 2 S-Adenosyl-L-homocysteine + Dihydrosirohydrochlorin + H+  (cytosol)
   Genes: CPMLCC_00137
   Rhea 32459, 32460; KEGG R03194; MetaNetX MNXR105137

43. Sirohydrochlorin dehydrogenase (NAD) (SHCHD2), EC 1.3.1.76
   Dihydrosirohydrochlorin + NAD+ -> H+ + NADH + Sirohydrochlorin  (cytosol)
   Genes: CPMLCC_00137
   Rhea 15613, 15614; KEGG R03947; MetaNetX MNXR104373

44. Sirohydrochlorin ferrochelatase (SHCHF), EC 4.99.1.4
   Fe2+ + Sirohydrochlorin -> 3 H+ + Siroheme  (cytosol)
   Genes: CPMLCC_00137
   Rhea 24360, 24361; KEGG R02864; MetaNetX MNXR104375

45. Uroporphyrinogen decarboxylase (uroporphyrinogen III) (UPPDC1), EC 4.1.1.37
   4 H+ + Uroporphyrinogen III -> 4 CO2 + Coproporphyrinogen III  (cytosol)
   Genes: CPMLCC_03498
   Rhea 19865, 19866; KEGG R03197; MetaNetX MNXR105140

46. Coproporphyrinogen oxidase (O2 required) (CPPPGO), EC 1.3.3.3
   Coproporphyrinogen III + 2 H+ + O2 -> 2 CO2 + 2 H2O + Protoporphyrinogen IX  (cytosol)
   Genes: CPMLCC_03271 or CPMLCC_03986
   Rhea 18257, 18258; KEGG R03220; MetaNetX MNXR96880

47. Protoporphyrinogen oxidase (aerobic) (PPPGO), EC 1.3.3.4
   1.5 O2 + Protoporphyrinogen IX -> 3 H2O + Protoporphyrin  (cytosol)
   Genes: CPMLCC_02441 or CPMLCC_03496
   MetaNetX MNXR103128

48. Ferrochelatase (FCLT), EC 4.99.1.1
   Fe2+ + Protoporphyrin -> 2 H+ + Protoheme  (cytosol)
   Genes: CPMLCC_03497
   Rhea 22584, 22585; KEGG R00310; MetaNetX MNXR99471

49. Oxygen Independent coproporphyrinogen-III oxidase (CPPPGO2), EC 1.3.98.3, 1.3.99.22
   2 S-Adenosyl-L-methionine + Coproporphyrinogen III -> 2 CO2 + 2 5'-Deoxyadenosine + 2 L-Methionine + Protoporphyrinogen IX  (cytosol)
   Genes: CPMLCC_03271
   Rhea 15425, 15426; KEGG R06895; MetaNetX MNXR96881

50. 5'-deoxyadenosine nuclosidase (5DOAN)
   5'-Deoxyadenosine + H2O -> 5'-deoxyribose + Adenine  (cytosol)
   Genes: CPMLCC_01985
   Rhea 29859, 29860; MetaNetX MNXR95069

51. O-Phospho-4-hydroxy-L-threonine:2-oxoglutarate aminotransferase (OHPBAT), EC 2.6.1.52
   L-Glutamate + 2-Oxo-3-hydroxy-4-phosphobutanoate <-> 2-Oxoglutarate + O-Phospho-4-hydroxy-L-threonine  (cytosol)
   Rhea 16573, 16574; KEGG R05085; MetaNetX MNXR102169

52. 2-succinyl-5-enolpyruvyl-6-hydroxy-3-cyclohexene-1-carboxylate synthase (SEPHCHCS), EC 2.2.1.9
   2-Oxoglutarate + H+ + Isochorismate -> 2-succinyl-5-enolpyruvyl-6-hydroxy-3-cyclohexene-1-carboxylate + CO2  (cytosol)
   Rhea 25593, 25594; KEGG R08165; MetaNetX MNXR104329

53. 2-succinyl-6-hydroxy-2,4-cyclohexadiene 1-carboxylate synthase (SHCHCS3), EC 4.2.99.20
   2-succinyl-5-enolpyruvyl-6-hydroxy-3-cyclohexene-1-carboxylate -> 2-Succinyl-6-hydroxy-2,4-cyclohexadiene-1-carboxylate + Pyruvate  (cytosol)
   Genes: CPMLCC_01447
   Rhea 25597, 25598; KEGG R08166; MetaNetX MNXR111742

54. O-succinylbenzoate-CoA synthase (SUCBZS), EC 4.2.1.113
   2-Succinyl-6-hydroxy-2,4-cyclohexadiene-1-carboxylate -> H2O + O-Succinylbenzoate  (cytosol)
   Rhea 10196, 10197; KEGG R04031; MetaNetX MNXR108605

55. O-succinylbenzoate-CoA ligase (SUCBZL), EC 6.2.1.26
   ATP + CoA + O-Succinylbenzoate -> AMP + Diphosphate + O-Succinylbenzoyl-CoA  (cytosol)
   Genes: CPMLCC_04114
   Rhea 17009, 17010; KEGG R04030; MetaNetX MNXR104612

56. Naphthoate synthase (NPHS), EC 4.1.3.36
   O-Succinylbenzoyl-CoA -> CoA + 1,4-Dihydroxy-2-naphthoate  (cytosol)
   Genes: CPMLCC_04866
   Rhea 15525, 15526; KEGG R04150; MetaNetX MNXR102012

57. 4-Hydroxy-L-threonine synthase (4HTHRS), EC 4.2.3.1
   H2O + O-Phospho-4-hydroxy-L-threonine -> 4-Hydroxy-L-threonine + Phosphate  (cytosol)
   Genes: CPMLCC_03875
   Rhea 30659, 30660; KEGG R05086; MetaNetX MNXR95024

58. Thiazole phosphate synthesis (THZPSN)
   ATP + L-Cysteine + 1-deoxy-D-xylulose 5-phosphate + L-Tyrosine -> 4-Hydroxy-benzyl alcohol + 4-Methyl-5-(2-phosphoethyl)-thiazole + L-Alanine + AMP + CO2 + H2O + H+ + Diphosphate  (cytosol)
   Genes: CPMLCC_00703 or (CPMLCC_01290 and CPMLCC_01291)
   MetaNetX MNXR104858

59. Thiamine-phosphate diphosphorylase (TMPPP), EC 2.5.1.3
   2-Methyl-4-amino-5-hydroxymethylpyrimidine diphosphate + 4-Methyl-5-(2-phosphoethyl)-thiazole + H+ -> Diphosphate + Thiamin monophosphate  (cytosol)
   Genes: CPMLCC_02664 or CPMLCC_02695
   Rhea 22328, 22329; KEGG R03223; MetaNetX MNXR104908

60. Thiamine-phosphate kinase (TMPK), EC 2.7.4.16
   ATP + Thiamin monophosphate -> ADP + Thiamine diphosphate  (cytosol)
   Genes: CPMLCC_00703
   Rhea 15913, 15914; KEGG R00617; MetaNetX MNXR104907

61. Thiamin pyrophosphatase (TDP), EC 3.6.1.-, 3.6.1.15
   H2O + Thiamine diphosphate -> H+ + Phosphate + Thiamin monophosphate  (cytosol)
   Genes: CPMLCC_03270
   Rhea 27998, 27999; KEGG R00615; MetaNetX MNXR104756

62. Acidphosphatase (THMDP), EC 3.1.3.2
   2 H2O + Thiamine diphosphate -> H+ + 2 Phosphate + Thiamin  (cytosol)
   Genes: CPMLCC_00783 or CPMLCC_02240
   MetaNetX MNXR138860

63. 8-amino-7-oxononanoate synthase (AOXSr), EC 2.3.1.47
   L-Alanine + H+ + Pimeloyl-CoA <-> 8-Amino-7-oxononanoate + CO2 + CoA  (cytosol)
   Genes: CPMLCC_01567 or CPMLCC_01656
   Rhea 20712, 20713; KEGG R03210; MetaNetX MNXR95854

64. Adenosylmethionine-8-amino-7-oxononanoate transaminase (AMAOTr), EC 2.6.1.62
   8-Amino-7-oxononanoate + S-Adenosyl-L-methionine <-> S-Adenosyl-4-methylthio-2-oxobutanoate + 7,8-Diaminononanoate  (cytosol)
   Genes: CPMLCC_01566
   Rhea 16861, 16862; KEGG R03231; MetaNetX MNXR95806

65. Dethiobiotin synthase (DBTS), EC 6.3.3.3
   ATP + CO2 + 7,8-Diaminononanoate -> ADP + Dethiobiotin + 3 H+ + Phosphate  (cytosol)
   Genes: CPMLCC_01568
   Rhea 15805, 15806; KEGG R03182; MetaNetX MNXR97180

66. Biotin synthase (ala-L producing) (BTS2)
   L-Cysteine + Dethiobiotin <-> L-Alanine + Biotin + 2 H+  (cytosol)
   MetaNetX MNXR96341

67. Biotin synthase (BTS3r), EC 2.8.1.6
   Dethiobiotin + 2 Sulfur <-> Biotin + Hydrogen sulfide  (cytosol)
   Genes: CPMLCC_03723
   MetaNetX MNXR138148

68. Biotin synthase (BTS4), EC 2.8.1.6
   S-Adenosyl-L-methionine + Dethiobiotin + Sulfur -> Biotin + 5'-Deoxyadenosine + H+ + L-Methionine  (cytosol)
   Genes: CPMLCC_03723
   MetaNetX MNXR138149

69. Adenosyl cobinamide kinase (ADOCBIK), EC 2.7.1.156
   Adenosyl cobinamide + ATP -> Adenosyl cobinamide phosphate + ADP + H+  (cytosol)
   Genes: CPMLCC_01216
   KEGG R05221; MetaNetX MNXR95465

70. S-adenosylmethione:2-demthylmenaquinole methyltransferase (menaquinone 8) (AMMQLT8), EC 2.1.1.163
   2-Demethylmenaquinol 8 + S-Adenosyl-L-methionine -> S-Adenosyl-L-homocysteine + H+ + Menaquinol 8  (cytosol)
   Genes: CPMLCC_03442 or CPMLCC_03768
   Rhea 30063, 30064; MetaNetX MNXR95819

71. S-adenosylmethione:2-demethylmenaquinone methyltransferase (AMMQT8_2)
   2-Demethylmenaquinone 8 + S-Adenosyl-L-methionine -> S-Adenosyl-L-homocysteine + H+ + Menaquinone 8  (cytosol)
   Genes: CPMLCC_03127 or CPMLCC_03442
   MetaNetX MNXR95823

72. 4-amino-2-methyl-5-phosphomethylpyrimidine synthetase (AMPMS2)
   5-amino-1-(5-phospho-D-ribosyl)imidazole + H2O + NAD+ -> 4-Amino-2-methyl-5-phosphomethylpyrimidine + 2 Formate + 3 H+ + NADH  (cytosol)
   Genes: CPMLCC_00326
   MetaNetX MNXR142626

73. Phosphomethylpyrimidine kinase (PMPK), EC 2.7.4.7
   4-Amino-2-methyl-5-phosphomethylpyrimidine + ATP -> 2-Methyl-4-amino-5-hydroxymethylpyrimidine diphosphate + ADP  (cytosol)
   Genes: CPMLCC_02664
   MetaNetX MNXR143305

74. Aspartate 1-decarboxylase (ASP1DC), EC 4.1.1.11, 4.1.1.15
   L-Aspartate + H+ -> Beta-Alanine + CO2  (cytosol)
   Genes: CPMLCC_02030
   Rhea 19497, 19498; KEGG R00489; MetaNetX MNXR96077

75. Pantothenate synthase (PANTS), EC 6.3.2.1
   Beta-Alanine + ATP + (R)-Pantoate -> AMP + H+ + (R)-Pantothenate + Diphosphate  (cytosol)
   Genes: CPMLCC_01863
   Rhea 10912, 10913; KEGG R02473; MetaNetX MNXR102345

76. Pantothenate kinase (PNTK), EC 2.7.1.33
   ATP + (R)-Pantothenate -> D-4'-Phosphopantothenate + ADP + H+  (cytosol)
   Genes: CPMLCC_01347
   Rhea 16373, 16374; KEGG R03018; MetaNetX MNXR103050

77. Phosphopantothenate-cysteine ligase (PPNCL2), EC 6.3.2.5
   D-4'-Phosphopantothenate + CTP + L-Cysteine -> N-((R)-4-Phosphopantothenoyl)-L-cysteine + CMP + H+ + Diphosphate  (cytosol)
   Genes: CPMLCC_03445
   Rhea 19397, 19398; KEGG R04231; MetaNetX MNXR103119

78. Phosphopantothenoylcysteine decarboxylase (PPCDC), EC 4.1.1.36
   N-((R)-4-Phosphopantothenoyl)-L-cysteine + H+ -> CO2 + Pantetheine 4'-phosphate  (cytosol)
   Genes: CPMLCC_03445
   Rhea 16793, 16794; KEGG R03269; MetaNetX MNXR103098

79. Pantetheine-phosphate adenylyltransferase (PTPATi), EC 2.7.7.3
   ATP + H+ + Pantetheine 4'-phosphate -> Dephospho-CoA + Diphosphate  (cytosol)
   Genes: CPMLCC_01562
   Rhea 19801, 19802; KEGG R03035; MetaNetX MNXR95892

80. Dephospho-CoA kinase (DPCOAK), EC 2.7.1.24
   ATP + Dephospho-CoA -> ADP + CoA + H+  (cytosol)
   Genes: CPMLCC_03502
   Rhea 18245, 18246; KEGG R00130; MetaNetX MNXR97762

81. L-aspartate oxidase (ASPO5), EC 1.5.99
   L-Aspartate + Fumarate -> H+ + Iminoaspartate + Succinate  (cytosol)
   Genes: CPMLCC_04533
   Rhea 30043, 30044; MetaNetX MNXR96093

82. Quinolinate synthase (QULNS), EC 2.5.1.72
   Dihydroxyacetone phosphate + Iminoaspartate -> 2 H2O + Phosphate + Quinolinate  (cytosol)
   Genes: CPMLCC_04534
   Rhea 25888, 25889; KEGG R04292; MetaNetX MNXR103400

83. Nicotinate-nucleotide diphosphorylase (carboxylating) (NNDPR), EC 2.4.2.19
   2 H+ + 5-Phospho-alpha-D-ribose 1-diphosphate + Quinolinate -> CO2 + Nicotinate D-ribonucleotide + Diphosphate  (cytosol)
   Genes: CPMLCC_04532
   Rhea 12733, 12734; KEGG R03348; MetaNetX MNXR101980

84. L-aspartate oxidase (ASPO6), EC 1.4.3.16
   L-Aspartate + O2 -> Hydrogen peroxide + H+ + Iminoaspartate  (cytosol)
   Genes: CPMLCC_04533
   Rhea 25876, 25877; KEGG R00481; MetaNetX MNXR96094

85. 6-carboxyhexanoate-CoA ligase (CHCOAL), EC 6.2.1.14
   ATP + CoA + Pimelate -> AMP + Pimeloyl-CoA + Diphosphate  (cytosol)
   Rhea 14781, 14782; KEGG R03209; MetaNetX MNXR96667

86. Chorismate pyruvate lyase (CHRPL), EC 4.1.3.40
   Chorismate -> 4-Hydroxybenzoate + Pyruvate  (cytosol)
   Genes: CPMLCC_04504
   Rhea 16505, 16506; KEGG R01302; MetaNetX MNXR96711

87. 3,4-Dihydroxy-2-butanone-4-phosphate synthase (DB4PS), EC 4.1.99.12
   D-Ribulose 5-phosphate -> 3,4-dihydroxy-2-butanone 4-phosphate + Formate  (cytosol)
   KEGG R07281; MetaNetX MNXR97178

88. Riboflavin synthase (RBFSa), EC 2.5.1.78, 2.5.1.9
   4-(1-D-Ribitylamino)-5-aminouracil + 3,4-dihydroxy-2-butanone 4-phosphate -> 6,7-Dimethyl-8-(1-D-ribityl)lumazine + 2 H2O + Phosphate  (cytosol)
   Genes: CPMLCC_00701
   KEGG R04457; MetaNetX MNXR97501

89. Riboflavin synthase (RBFSb), EC 2.5.1.9
   2 6,7-Dimethyl-8-(1-D-ribityl)lumazine -> 4-(1-D-Ribitylamino)-5-aminouracil + Riboflavin C17H20N4O6  (cytosol)
   Genes: CPMLCC_00701
   Rhea 20772, 20773; KEGG R00066; MetaNetX MNXR103430

90. Riboflavin kinase (RBFK), EC 2.7.1.26
   ATP + Riboflavin C17H20N4O6 -> ADP + FMN C17H19N4O9P + H+  (cytosol)
   Genes: CPMLCC_04217
   Rhea 14357, 14358; KEGG R00549; MetaNetX MNXR103429

91. FMN adenylyltransferase (FMNAT), EC 2.7.7.2
   ATP + FMN C17H19N4O9P + H+ -> FAD + Diphosphate  (cytosol)
   Genes: CPMLCC_04217 or CPMLCC_04753
   Rhea 17237, 17238; KEGG R00161; MetaNetX MNXR95501

92. 2 3 dihydroxybenzoylserine hydrolase (DHBSH_1)
   2,3-dihydroxybenzoylserine + H2O -> 2,3-Dihydroxybenzoate + L-Serine  (cytosol)
   MetaNetX MNXR97370

93. Erythrose 4-phosphate dehydrogenase (E4PD), EC 1.2.1.72
   D-Erythrose 4-phosphate + H2O + NAD+ <-> 4-Phospho-D-erythronate + 2 H+ + NADH  (cytosol)
   Genes: CPMLCC_02714
   Rhea 12056, 12057; KEGG R01825; MetaNetX MNXR97842

94. Erythronate 4-phosphate (4per) dehydrogenase (PERD), EC 1.1.1.290
   4-Phospho-D-erythronate + NAD+ <-> H+ + NADH + 2-Oxo-3-hydroxy-4-phosphobutanoate  (cytosol)
   Genes: CPMLCC_02658
   Rhea 18829, 18830; KEGG R04210; MetaNetX MNXR102495

95. GDP diphosphokinase (GDPDPK), EC 2.7.6.5
   ATP + GDP -> AMP + H+ + Guanosine 3',5'-bis(diphosphate)  (cytosol)
   Genes: CPMLCC_01589
   Rhea 28098, 28099; MetaNetX MNXR100088

96. Guanosine-3',5'-bis(diphosphate) 3'-diphosphatase (PPGPPDP), EC 3.1.7.2
   H2O + Guanosine 3',5'-bis(diphosphate) -> GDP + Diphosphate  (cytosol)
   Genes: CPMLCC_01218 or CPMLCC_01589
   Rhea 14253, 14254; KEGG R00336; MetaNetX MNXR103109

97. Glutathione hydralase (periplasmic) (GTHRDHpp), EC 3.4.19.13
   Reduced glutathione + H2O -> Cys Gly + L-Glutamate  (periplasm)
   Genes: CPMLCC_03960
   Rhea 28807, 28808; KEGG R00494; MetaNetX MNXR100136

98. GTP cyclohydrolase I (GTPCI), EC 3.5.4.16
   GTP + H2O -> 2-Amino-4-hydroxy-6-(erythro-1,2,3-trihydroxypropyl)dihydropteridine triphosphate + Formate + H+  (cytosol)
   Genes: CPMLCC_02859
   Rhea 17473, 17474; KEGG R00424; MetaNetX MNXR100453

99. Dihydroneopterin triphosphate pyrophosphatase (DNTPPA), EC 3.6.1.67
   2-Amino-4-hydroxy-6-(erythro-1,2,3-trihydroxypropyl)dihydropteridine triphosphate + H2O -> Dihydroneopterin monophosphate + H+ + Diphosphate  (cytosol)
   Genes: CPMLCC_00149 or CPMLCC_01587 or CPMLCC_02216 or CPMLCC_03761 or CPMLCC_03826 or CPMLCC_03894
   Rhea 25302, 25303; KEGG R04638; MetaNetX MNXR97680

100. Dihydroneopterin monophosphate dephosphorylase (DNMPPA), EC 3.6.1.-
   Dihydroneopterin monophosphate + H2O -> Dihydroneopterin + Phosphate  (cytosol)
   Genes: CPMLCC_03761 or CPMLCC_03826 or CPMLCC_03894
   Rhea 25306, 25307; KEGG R04621; MetaNetX MNXR126238

101. Dihydroneopterin aldolase reversible (DHNPA2r), EC 4.1.2.25
   Dihydroneopterin <-> 6-hydroxymethyl dihydropterin + Glycolaldehyde  (cytosol)
   Genes: CPMLCC_02807 or CPMLCC_03609
   Rhea 10540, 10541; KEGG R03504; MetaNetX MNXR125603

102. GTP cyclohydrolase II (25drapp) (GTPCII2), EC 3.5.4.25
   GTP + 3 H2O -> 2,5-Diamino-6-(ribosylamino)-4-(3H)-pyrimidinone 5'-phosphate + Formate + 2 H+ + Diphosphate  (cytosol)
   Rhea 23704, 23705; KEGG R00425; MetaNetX MNXR100455

103. Diaminohydroxyphosphoribosylaminopryrimidine deaminase (25drapp) (DHPPDA2), EC 3.5.4.26
   2,5-Diamino-6-(ribosylamino)-4-(3H)-pyrimidinone 5'-phosphate + H2O + H+ -> 5-Amino-6-(5'-phosphoribosylamino)uracil + Ammonium  (cytosol)
   Rhea 21868, 21869; KEGG R03459; MetaNetX MNXR97435

104. 5-amino-6-(5-phosphoribosylamino)uracil reductase (APRAUR), EC 1.1.1.193
   5-Amino-6-(5'-phosphoribosylamino)uracil + H+ + NADPH -> 5-Amino-6-(5'-phosphoribitylamino)uracil + NADP+  (cytosol)
   Rhea 17845, 17846; KEGG R03458; MetaNetX MNXR95898

105. Pyrimidine phosphatase (PMDPHT), EC 3.1.3.-, 3.1.3.104
   5-Amino-6-(5'-phosphoribitylamino)uracil + H2O -> 4-(1-D-Ribitylamino)-5-aminouracil + Phosphate  (cytosol)
   Genes: CPMLCC_00701
   Rhea 25197, 25198; KEGG R07280; MetaNetX MNXR96145

106. GTP diphosphokinase (GTPDPK), EC 2.7.6.5
   ATP + GTP -> AMP + Guanosine 3'-diphosphate 5'-triphosphate + H+  (cytosol)
   Genes: CPMLCC_01589
   Rhea 22088, 22089; KEGG R00429; MetaNetX MNXR100457

107. Guanosine 3'-diphosphate 5'-triphosphate 3'-diphosphatase (GDPTPDP), EC 3.1.7.2
   Guanosine 3'-diphosphate 5'-triphosphate + H2O -> GTP + Diphosphate  (cytosol)
   Genes: CPMLCC_01218 or CPMLCC_01589
   Rhea 33055, 33056; MetaNetX MNXR100094

108. Hydroxyethylthiazole kinase (HETZK), EC 2.7.1.50
   4-Methyl-5-(2-hydroxyethyl)-thiazole + ATP -> 4-Methyl-5-(2-phosphoethyl)-thiazole + ADP + H+  (cytosol)
   Genes: CPMLCC_00179
   Rhea 24212, 24213; KEGG R04448; MetaNetX MNXR100611

109. Hydroxymethylpyrimidine kinase (ATP) (HMPK1), EC 2.7.1.49
   4-Amino-5-hydroxymethyl-2-methylpyrimidine + ATP -> 4-Amino-2-methyl-5-phosphomethylpyrimidine + ADP + H+  (cytosol)
   Genes: CPMLCC_02664
   MetaNetX MNXR143164

110. Isochorismate synthase (ICHORS), EC 5.4.4.2
   Chorismate <-> Isochorismate  (cytosol)
   Rhea 18985, 18986; KEGG R01717; MetaNetX MNXR100784

111. L threonine kinase (LTHRK), EC 2.7.1.177
   ATP + L-Threonine -> ADP + H+ + L-Threonine O-3-phosphate  (cytosol)
   Genes: CPMLCC_01783
   Rhea 33707, 33708; KEGG R06531; MetaNetX MNXR101251

112. 3-methyl-2-oxobutanoate hydroxymethyltransferase (MOHMT), EC 2.1.2.11
   3-Methyl-2-oxobutanoate + H2O + 5,10-Methylenetetrahydrofolate -> 2-Dehydropantoate + 5,6,7,8-Tetrahydrofolate  (cytosol)
   Genes: CPMLCC_00867
   Rhea 11824, 11825; KEGG R01226; MetaNetX MNXR101702

113. 2-dehydropantoate 2-reductase (DPR), EC 1.1.1.169
   2-Dehydropantoate + H+ + NADPH -> NADP+ + (R)-Pantoate  (cytosol)
   Genes: CPMLCC_00209 or CPMLCC_03105
   Rhea 16233, 16234; KEGG R02472; MetaNetX MNXR97779

114. NAD diphosphatase (NADDP), EC 3.6.1.22, 3.6.1.9
   H2O + NAD+ -> AMP + 2 H+ + NMN  (cytosol)
   Genes: CPMLCC_00381 or CPMLCC_00463 or CPMLCC_03101
   Rhea 11800, 11801; KEGG R00103; MetaNetX MNXR101861

115. Nicotinamide-nucleotide amidase (NMNDA), EC 3.5.1.42
   H2O + NMN -> Ammonium + Nicotinate D-ribonucleotide  (cytosol)
   Genes: CPMLCC_01228
   Rhea 12400, 12401; KEGG R02322; MetaNetX MNXR101969

116. NMN nucleosidase (NMNN), EC 3.2.2.14
   H2O + NMN -> H+ + Nicotinamide + Alpha-D-Ribose 5-phosphate  (cytosol)
   Genes: CPMLCC_00014
   MetaNetX MNXR101971

117. NAD kinase (NADK), EC 2.7.1.23
   ATP + NAD+ -> ADP + H+ + NADP+  (cytosol)
   Genes: CPMLCC_01600
   Rhea 18629, 18630; KEGG R00104; MetaNetX MNXR101882

118. NAD nucleosidase (NADN), EC 3.2.2.5, 3.2.2.6, 3.5.1.-
   H2O + NAD+ -> ADPribose + H+ + Nicotinamide  (cytosol)
   Rhea 16301, 16302; KEGG R00102; MetaNetX MNXR101888

119. Nmn hydrolysis (NMNR), EC 3.1.3.-, 3.1.3.5
   H2O + NMN -> Phosphate + N Ribosylnicotinamide  (extracellular space)
   Genes: CPMLCC_02565
   Rhea 30815, 30816; KEGG R02323; MetaNetX MNXR101970

120. Pyridoxamine kinase (PYDAMK), EC 2.7.1.35
   ATP + Pyridoxamine -> ADP + H+ + Pyridoxamine 5'-phosphate  (cytosol)
   Genes: CPMLCC_03796
   Rhea 25104, 25105; KEGG R02493; MetaNetX MNXR103357

121. Pyridoxine kinase (PYDXNK), EC 2.7.1.35
   ATP + Pyridoxine -> ADP + H+ + Pyridoxine 5'-phosphate  (cytosol)
   Genes: CPMLCC_03796
   Rhea 25108, 25109; KEGG R01909; MetaNetX MNXR103362

122. Tyrosine lyase (TYRL), EC 4.1.99.19
   S-Adenosyl-L-methionine + NADPH + L-Tyrosine -> P-Cresol + 5'-Deoxyadenosine + Dehydroglycine + H+ + L-Methionine + NADP+  (cytosol)
   Genes: CPMLCC_01290
   Rhea 26361, 26362; MetaNetX MNXR104993